One subsystem of Prokaryote_Universal (emmamglass/reconstructor), a genome-scale metabolic model of an organism or community that the file does not name: 3 reactions.
The model file names no subsystems; reactions are grouped by the subsystem or pathway that their identifiers have in BiGG, VMH, KEGG or MetaCyc, so a group may be only a fragment of its pathway.

- 3-Indoleacetaldoxime ⇌ (Z)-3-indoleacetaldoxime in the cytosol. indol-3-ylacetaldoxime isomerase, no gene assigned.
- (Z)-3-indoleacetaldoxime → H2O + 3-Indoleacetonitrile in the cytosol. Indole-3-Acetaldehyde-Oxime Hydro-Lyase (EC 4.99.1.6), no gene assigned.
- O2 + 3-Indoleacetonitrile + Red-NADPH-Hemoprotein-Reductases ⇌ H2O + H+ + Flavin + 2-hydroxy-2-(1H-indol-3-yl)acetonitrile in the cytosol. rxn44516_c, no gene assigned.

Subsystem: 4-hydroxyindole-3-carbonyl nitrile biosynthesis